AGORA2 Rhodococcus equi ATCC 33707: ROS detoxification
Organism: Rhodococcus equi ATCC 33707
3 reactions and 9 genes.

- 2 H+ + 2 superoxide -> Hydrogen peroxide + O2 in the cytosol. Superoxide Dismutase (EC 1.15.1.1), encoded by ((g.26854.CDS.1829)) or ((g.26854.CDS.13 or g.26854.CDS.2815)).
- Hydrogen peroxide + Reduced thioredoxin -> 2 H2O + Oxidized thioredoxin in the cytosol. hydrogen peroxide reductase (thioredoxin) (EC 1.11.1.7), encoded by g.26854.CDS.2599 or g.26854.CDS.2613 or g.26854.CDS.1578.
- 2 Hydrogen peroxide -> 2 H2O + O2 in the cytosol. Hydrogen-Peroxide:Hydrogen-Peroxide Oxidoreductase Ec:1.11.1.6, encoded by ((g.26854.CDS.303 or g.26854.CDS.845 or g.26854.CDS.1483)) or ((g.26854.CDS.845 or g.26854.CDS.1483 or g.26854.CDS.303)).